# Metabolic pathways - Kosakonia oryzendophytica (part 3 of 8)
KEGG pathway koo01100
Organism: Kosakonia oryzendophytica (Prokaryotes > Bacteria > Enterobacteria > Kosakonia)
The steps and any description are KEGG's general ones. This genome's genes are matched to them by orthology.
Only part of this genome's gene assignments is listed here.

Cobalamin biosynthesis, cobyrinate a,c-diamide => cobalamin (module M00122, complete in this genome):
4) Adenosyl cobinamide <=> Adenosyl cobinamide phosphate. Adenosyl cobinamide + ATP <=> Adenosyl cobinamide phosphate + ADP (R05221, EC 2.7.1.156). Catalysed by adenosylcobinamide kinase / adenosylcobinamide-phosphate guanylyltransferase: cobU (O9K67_08910). Alternatively: Adenosyl cobinamide + GTP <=> Adenosyl cobinamide phosphate + GDP (R06558, EC 2.7.1.156). Catalysed by adenosylcobinamide kinase / adenosylcobinamide-phosphate guanylyltransferase: cobU.
- Alternative to steps 3-4: Adenosyl cobyrinate hexaamide <=> Adenosyl cobinamide phosphate. Adenosyl cobyrinate hexaamide + D-1-Aminopropan-2-ol O-phosphate + ATP <=> Adenosyl cobinamide phosphate + ADP + Orthophosphate (R06529, EC 6.3.1.10). Catalysed by adenosylcobinamide-phosphate synthase: cbiB.
5) Adenosyl cobinamide phosphate <=> Adenosine-GDP-cobinamide. Adenosyl cobinamide phosphate + GTP <=> Adenosine-GDP-cobinamide + Diphosphate (R05222, EC 2.7.7.62). Catalysed by adenosylcobinamide kinase / adenosylcobinamide-phosphate guanylyltransferase: cobU.
6) New starting compound: Dimethylbenzimidazole <=> N1-(5-Phospho-alpha-D-ribosyl)-5,6-dimethylbenzimidazole. Nicotinate D-ribonucleotide + Dimethylbenzimidazole <=> Nicotinate + N1-(5-Phospho-alpha-D-ribosyl)-5,6-dimethylbenzimidazole + H+ (R04148, EC 2.4.2.21). Catalysed by nicotinate-nucleotide--dimethylbenzimidazole phosphoribosyltransferase: cobT (O9K67_08920).
7) N1-(5-Phospho-alpha-D-ribosyl)-5,6-dimethylbenzimidazole <=> alpha-Ribazole. Reaction R04594.
8) Adenosine-GDP-cobinamide + alpha-Ribazole <=> Cobamide coenzyme. Cobamide coenzyme + GMP <=> Adenosine-GDP-cobinamide + alpha-Ribazole (R05223, EC 2.7.8.26). Catalysed by adenosylcobinamide-GDP ribazoletransferase: cobS (O9K67_08915).

Siroheme biosynthesis, glutamyl-tRNA => siroheme (module M00846, complete in this genome):
1) L-Glutamyl-tRNA(Glu) <=> (S)-4-Amino-5-oxopentanoate. Reaction R04109 (hemA), as in step 2 of module M00121.
2) (S)-4-Amino-5-oxopentanoate <=> 5-Aminolevulinate. Reaction R02272 (hemL), as in step 3 of module M00121.
3) 5-Aminolevulinate <=> Porphobilinogen. Reaction R00036 (hemB), as in step 4 of module M00121.
4) Porphobilinogen <=> Hydroxymethylbilane. Reaction R00084 (hemC), as in step 5 of module M00121.
5) Hydroxymethylbilane <=> Uroporphyrinogen III. Reaction R03165 (hemD), as in step 6 of module M00121.
6) Uroporphyrinogen III <=> Precorrin 2. 2 S-Adenosyl-L-methionine + Uroporphyrinogen III <=> 2 S-Adenosyl-L-homocysteine + Precorrin 2 (R03194, EC 2.1.1.107). Catalysed by uroporphyrin-III C-methyltransferase / precorrin-2 dehydrogenase / sirohydrochlorin ferrochelatase: cysG (O9K67_02070), cysG (O9K67_04740); uroporphyrin-III C-methyltransferase: hemX (O9K67_23655).
7) Precorrin 2 <=> Sirohydrochlorin. Precorrin 2 + NAD+ <=> Sirohydrochlorin + NADH + H+ (R03947, EC 1.3.1.76). Catalysed by uroporphyrin-III C-methyltransferase / precorrin-2 dehydrogenase / sirohydrochlorin ferrochelatase: cysG.
8) Sirohydrochlorin <=> Siroheme. Siroheme + 2 H+ <=> Fe2+ + Sirohydrochlorin (R02864, EC 4.99.1.4). Catalysed by uroporphyrin-III C-methyltransferase / precorrin-2 dehydrogenase / sirohydrochlorin ferrochelatase: cysG.

PreQ1 biosynthesis, GTP => 7-Aminomethyl-7-deazaguanine (module M00988, complete in this genome):
1) GTP <=> Formamidopyrimidine nucleoside triphosphate. Reaction R00428 (folE), as in step 1 of module M00126.
2) Formamidopyrimidine nucleoside triphosphate <=> 2,5-Diaminopyrimidine nucleoside triphosphate. Reaction R05046 (folE), as in step 2 of module M00126.
3) 2,5-Diaminopyrimidine nucleoside triphosphate <=> 2,5-Diamino-6-(5'-triphosphoryl-3',4'-trihydroxy-2'-oxopentyl)-amino-4-oxopyrimidine. Reaction R05048 (folE), as in step 3 of module M00126.
4) 2,5-Diamino-6-(5'-triphosphoryl-3',4'-trihydroxy-2'-oxopentyl)-amino-4-oxopyrimidine <=> 7,8-Dihydroneopterin 3'-triphosphate. Reaction R04639 (folE), as in step 4 of module M00126.
5) 7,8-Dihydroneopterin 3'-triphosphate <=> 6-Carboxy-5,6,7,8-tetrahydropterin. 7,8-Dihydroneopterin 3'-triphosphate + H2O <=> 6-Carboxy-5,6,7,8-tetrahydropterin + Acetaldehyde + Triphosphate (R09959, EC 4.1.2.50). Catalysed by 6-pyruvoyltetrahydropterin/6-carboxytetrahydropterin synthase: queD (O9K67_19935).
6) 6-Carboxy-5,6,7,8-tetrahydropterin <=> 7-Carboxy-7-carbaguanine. 6-Carboxy-5,6,7,8-tetrahydropterin <=> 7-Carboxy-7-carbaguanine + Ammonia (R10002, EC 4.3.99.3). Catalysed by 7-carboxy-7-deazaguanine synthase: queE (O9K67_19940).
7) 7-Carboxy-7-carbaguanine <=> 7-Cyano-7-carbaguanine. 2 ATP + Ammonia + 7-Carboxy-7-carbaguanine <=> 2 AMP + 2 Diphosphate + 7-Cyano-7-carbaguanine (R09978, EC 6.3.4.20). Catalysed by 7-cyano-7-deazaguanine synthase: queC (O9K67_19180).
8) 7-Cyano-7-carbaguanine <=> 7-Aminomethyl-7-carbaguanine. 7-Aminomethyl-7-carbaguanine + 2 NADP+ <=> 7-Cyano-7-carbaguanine + 2 NADPH + 2 H+ (R07605, EC 1.7.1.13). Catalysed by 7-cyano-7-deazaguanine reductase: queF (O9K67_20030).

Shikimate pathway, phosphoenolpyruvate + erythrose-4P => chorismate (module M00022, complete in this genome):
1) Phosphoenolpyruvate + D-Erythrose 4-phosphate <=> 2-Dehydro-3-deoxy-D-arabino-heptonate 7-phosphate. Phosphoenolpyruvate + D-Erythrose 4-phosphate + H2O <=> 2-Dehydro-3-deoxy-D-arabino-heptonate 7-phosphate + Orthophosphate (R01826, EC 2.5.1.54). Catalysed by 3-deoxy-7-phosphoheptulonate synthase: aroF (O9K67_06260), aroH (O9K67_14365), aroG (O9K67_17075).
2) 2-Dehydro-3-deoxy-D-arabino-heptonate 7-phosphate <=> 3-Dehydroquinate. 2-Dehydro-3-deoxy-D-arabino-heptonate 7-phosphate <=> 3-Dehydroquinate + Orthophosphate (R03083, EC 4.2.3.4). Catalysed by 3-dehydroquinate synthase: aroB (O9K67_02040).
3) 3-Dehydroquinate <=> 3-Dehydroshikimate. 3-Dehydroquinate <=> 3-Dehydroshikimate + H2O (R03084, EC 4.2.1.10). Catalysed by 3-dehydroquinate dehydratase I: aroD (O9K67_09370); 3-dehydroquinate dehydratase II: aroQ (O9K67_02630).
4) 3-Dehydroshikimate <=> Shikimate. Shikimate + NADP+ <=> 3-Dehydroshikimate + NADPH + H+ (R02413, EC 1.1.1.25, 1.1.1.282). Catalysed by shikimate dehydrogenase: aroE (O9K67_02515); quinate/shikimate dehydrogenase: ydiB (O9K67_09375).
5) Shikimate <=> Shikimate 3-phosphate. ATP + Shikimate <=> ADP + Shikimate 3-phosphate (R02412, EC 2.7.1.71). Catalysed by shikimate kinase: aroK (O9K67_02035), aroL (O9K67_19480).
6) Shikimate 3-phosphate <=> 5-O-(1-Carboxyvinyl)-3-phosphoshikimate. Phosphoenolpyruvate + Shikimate 3-phosphate <=> Orthophosphate + 5-O-(1-Carboxyvinyl)-3-phosphoshikimate (R03460, EC 2.5.1.19). Catalysed by 3-phosphoshikimate 1-carboxyvinyltransferase: aroA (O9K67_16135).
7) 5-O-(1-Carboxyvinyl)-3-phosphoshikimate <=> Chorismate. 5-O-(1-Carboxyvinyl)-3-phosphoshikimate <=> Chorismate + Orthophosphate (R01714, EC 4.2.3.5). Catalysed by chorismate synthase: aroC (O9K67_07520).

Thiamine biosynthesis, prokaryotes, AIR (+ DXP/tyrosine) => TMP/TPP (module M00127, complete in this genome):
1) Sulfur-carrier protein <=> Adenylyl-[sulfur-carrier protein]. Reaction R07459.
2) Adenylyl-[sulfur-carrier protein] <=> Thiocarboxy-[sulfur-carrier protein]. [Enzyme]-S-sulfanylcysteine + Adenylyl-[sulfur-carrier protein] + Reduced acceptor <=> AMP + Thiocarboxy-[sulfur-carrier protein] + [Enzyme]-cysteine + Acceptor (R07461, EC 2.8.1.4). Catalysed by tRNA uracil 4-sulfurtransferase: thiI (O9K67_19295).
3) New starting compound: L-Tyrosine <=> Iminoglycine. L-Tyrosine + S-Adenosyl-L-methionine + Reduced acceptor <=> Iminoglycine + 4-Cresol + 5'-Deoxyadenosine + L-Methionine + Acceptor (R10246, EC 4.1.99.19). Catalysed by 2-iminoacetate synthase: thiH (O9K67_23285).
4) 1-Deoxy-D-xylulose 5-phosphate + Iminoglycine + Thiocarboxy-[sulfur-carrier protein] <=> 2-[(2R,5Z)-2-Carboxy-4-methylthiazol-5(2H)-ylidene]ethyl phosphate. 1-Deoxy-D-xylulose 5-phosphate + Iminoglycine + Thiocarboxy-[sulfur-carrier protein] <=> 2-[(2R,5Z)-2-Carboxy-4-methylthiazol-5(2H)-ylidene]ethyl phosphate + Sulfur-carrier protein + 2 H2O (R10247, EC 2.8.1.10). Catalysed by thiazole synthase: thiG (O9K67_23280).
5) 2-[(2R,5Z)-2-Carboxy-4-methylthiazol-5(2H)-ylidene]ethyl phosphate <=> 2-(2-Carboxy-4-methylthiazol-5-yl)ethyl phosphate. Reaction R09977.
6) New starting compound: Aminoimidazole ribotide <=> 4-Amino-2-methyl-5-(phosphooxymethyl)pyrimidine. Aminoimidazole ribotide + S-Adenosyl-L-methionine <=> 4-Amino-2-methyl-5-(phosphooxymethyl)pyrimidine + 5'-Deoxyadenosine + L-Methionine + Formate + CO (R03472, EC 4.1.99.17). Catalysed by phosphomethylpyrimidine synthase: thiC (O9K67_23260).
7) 4-Amino-2-methyl-5-(phosphooxymethyl)pyrimidine <=> 4-Amino-5-hydroxymethyl-2-methylpyrimidine diphosphate. ATP + 4-Amino-2-methyl-5-(phosphooxymethyl)pyrimidine <=> ADP + 4-Amino-5-hydroxymethyl-2-methylpyrimidine diphosphate (R04509, EC 2.7.4.7). Catalysed by hydroxymethylpyrimidine/phosphomethylpyrimidine kinase: thiD (O9K67_08425).
8) 4-Amino-5-hydroxymethyl-2-methylpyrimidine diphosphate + 2-(2-Carboxy-4-methylthiazol-5-yl)ethyl phosphate <=> Thiamin monophosphate. 4-Amino-5-hydroxymethyl-2-methylpyrimidine diphosphate + 2-(2-Carboxy-4-methylthiazol-5-yl)ethyl phosphate <=> Thiamin monophosphate + Diphosphate + CO2 (R10712, EC 2.5.1.3). Catalysed by thiamine-phosphate pyrophosphorylase: thiE (O9K67_23265).
9) Thiamin monophosphate <=> Thiamin diphosphate. ATP + Thiamin monophosphate <=> ADP + Thiamin diphosphate (R00617, EC 2.7.4.16). Catalysed by thiamine-monophosphate kinase: thiL (O9K67_19325).

Pyridoxal phosphate biosynthesis, erythrose-4P => pyridoxal-P (module M00124, complete in this genome):
1) D-Erythrose 4-phosphate <=> 4-Phospho-D-erythronate. D-Erythrose 4-phosphate + NAD+ + H2O <=> 4-Phospho-D-erythronate + NADH + H+ (R01825, EC 1.2.1.72). Catalysed by D-erythrose 4-phosphate dehydrogenase: epd (O9K67_04075).
2) 4-Phospho-D-erythronate <=> 2-Oxo-3-hydroxy-4-phosphobutanoate. 4-Phospho-D-erythronate + NAD+ <=> 2-Oxo-3-hydroxy-4-phosphobutanoate + NADH + H+ (R04210, EC 1.1.1.290). Catalysed by erythronate-4-phosphate dehydrogenase: pdxB (O9K67_07575).
3) 2-Oxo-3-hydroxy-4-phosphobutanoate <=> O-Phospho-4-hydroxy-L-threonine. O-Phospho-4-hydroxy-L-threonine + 2-Oxoglutarate <=> 2-Oxo-3-hydroxy-4-phosphobutanoate + L-Glutamate (R05085, EC 2.6.1.52). Catalysed by phosphoserine aminotransferase: serC (O9K67_16140).
4) O-Phospho-4-hydroxy-L-threonine <=> 2-Amino-3-oxo-4-phosphonooxybutyrate. O-Phospho-4-hydroxy-L-threonine + NAD+ <=> 2-Amino-3-oxo-4-phosphonooxybutyrate + NADH + H+ (R05681, EC 1.1.1.262). Catalysed by 4-hydroxythreonine-4-phosphate dehydrogenase: pdxA (O9K67_20845).
5) 2-Amino-3-oxo-4-phosphonooxybutyrate <=> 3-Amino-2-oxopropyl phosphate. 2-Amino-3-oxo-4-phosphonooxybutyrate <=> 3-Amino-2-oxopropyl phosphate + CO2 (R07406, EC 1.1.1.262). Catalysed by 4-hydroxythreonine-4-phosphate dehydrogenase: pdxA.
6) 3-Amino-2-oxopropyl phosphate <=> Pyridoxine phosphate. 3-Amino-2-oxopropyl phosphate + 1-Deoxy-D-xylulose 5-phosphate <=> Pyridoxine phosphate + Orthophosphate + 2 H2O (R05838, EC 2.6.99.2). Catalysed by pyridoxine 5-phosphate synthase: pdxJ (O9K67_06440).
7) Pyridoxine phosphate <=> Pyridoxal phosphate. Pyridoxine phosphate + Oxygen <=> Hydrogen peroxide + Pyridoxal phosphate (R00278, EC 1.4.3.5). Catalysed by pyridoxamine 5'-phosphate oxidase: pdxH (O9K67_13800).

UDP-MurNAc biosynthesis, Fru-6P => UDP-MurNAc (module M00995, complete in this genome):
1) D-Fructose 6-phosphate <=> D-Glucosamine 6-phosphate. L-Glutamine + D-Fructose 6-phosphate <=> L-Glutamate + D-Glucosamine 6-phosphate (R00768, EC 2.6.1.16). Catalysed by glutamine---fructose-6-phosphate transaminase (isomerizing): glmS (O9K67_24505).
2) D-Glucosamine 6-phosphate <=> alpha-D-Glucosamine 1-phosphate. alpha-D-Glucosamine 1-phosphate <=> D-Glucosamine 6-phosphate (R02060, EC 5.4.2.10). Catalysed by phosphoglucosamine mutase: glmM (O9K67_02960).
3) alpha-D-Glucosamine 1-phosphate <=> N-Acetyl-alpha-D-glucosamine 1-phosphate. Acetyl-CoA + alpha-D-Glucosamine 1-phosphate <=> CoA + N-Acetyl-alpha-D-glucosamine 1-phosphate (R05332, EC 2.3.1.157). Catalysed by bifunctional UDP-N-acetylglucosamine pyrophosphorylase / glucosamine-1-phosphate N-acetyltransferase: glmU (O9K67_24500).
4) N-Acetyl-alpha-D-glucosamine 1-phosphate <=> UDP-N-acetyl-alpha-D-glucosamine. UTP + N-Acetyl-alpha-D-glucosamine 1-phosphate <=> Diphosphate + UDP-N-acetyl-alpha-D-glucosamine (R00416, EC 2.7.7.23). Catalysed by bifunctional UDP-N-acetylglucosamine pyrophosphorylase / glucosamine-1-phosphate N-acetyltransferase: glmU.
5) UDP-N-acetyl-alpha-D-glucosamine <=> UDP-N-acetyl-3-(1-carboxyvinyl)-D-glucosamine. Phosphoenolpyruvate + UDP-N-acetyl-alpha-D-glucosamine <=> UDP-N-acetyl-3-(1-carboxyvinyl)-D-glucosamine + Orthophosphate (R00660, EC 2.5.1.7). Catalysed by UDP-N-acetylglucosamine 1-carboxyvinyltransferase: murA (O9K67_02890).
6) UDP-N-acetyl-3-(1-carboxyvinyl)-D-glucosamine <=> UDP-N-acetylmuramate. UDP-N-acetylmuramate + NAD+ <=> UDP-N-acetyl-3-(1-carboxyvinyl)-D-glucosamine + NADH + H+ (R03191, EC 1.3.1.98). Catalysed by UDP-N-acetylmuramate dehydrogenase: murB (O9K67_23395). Alternatively: UDP-N-acetylmuramate + NADP+ <=> UDP-N-acetyl-3-(1-carboxyvinyl)-D-glucosamine + NADPH + H+ (R03192, EC 1.3.1.98). Catalysed by UDP-N-acetylmuramate dehydrogenase: murB.

Tryptophan biosynthesis, chorismate => tryptophan (module M00023, complete in this genome):
1) Chorismate <=> Anthranilate. Chorismate + Ammonia <=> Anthranilate + Pyruvate + H2O (R00985, EC 4.1.3.27). Catalysed by anthranilate synthase/phosphoribosyltransferase: trpD (O9K67_11575). Alternatively: Chorismate + L-Glutamine <=> Anthranilate + Pyruvate + L-Glutamate (R00986, EC 4.1.3.27). Catalysed by anthranilate synthase/phosphoribosyltransferase: trpD.
2) Anthranilate <=> N-(5-Phospho-D-ribosyl)anthranilate. N-(5-Phospho-D-ribosyl)anthranilate + Diphosphate <=> Anthranilate + 5-Phospho-alpha-D-ribose 1-diphosphate (R01073, EC 2.4.2.18). Catalysed by anthranilate synthase/phosphoribosyltransferase: trpD.
3) N-(5-Phospho-D-ribosyl)anthranilate <=> 1-(2-Carboxyphenylamino)-1-deoxy-D-ribulose 5-phosphate (R03509, EC 5.3.1.24). Catalysed by indole-3-glycerol phosphate synthase / phosphoribosylanthranilate isomerase: trpCF (O9K67_11570).
4) 1-(2-Carboxyphenylamino)-1-deoxy-D-ribulose 5-phosphate <=> Indoleglycerol phosphate. 1-(2-Carboxyphenylamino)-1-deoxy-D-ribulose 5-phosphate <=> Indoleglycerol phosphate + CO2 + H2O (R03508, EC 4.1.1.48). Catalysed by indole-3-glycerol phosphate synthase / phosphoribosylanthranilate isomerase: trpCF.
5) Indoleglycerol phosphate <=> L-Tryptophan. L-Serine + Indoleglycerol phosphate <=> L-Tryptophan + D-Glyceraldehyde 3-phosphate + H2O (R02722, EC 4.2.1.20). Catalysed by tryptophan synthase alpha chain: trpA (O9K67_11560); tryptophan synthase beta chain: trpB (O9K67_11565).

De novo pyrimidine biosynthesis, glutamine (+ PRPP) => UMP (module M00051, complete in this genome):
1) L-Glutamine <=> Carbamoyl phosphate. 2 ATP + L-Glutamine + HCO3- + H2O <=> 2 ADP + Orthophosphate + L-Glutamate + Carbamoyl phosphate (R00575, EC 6.3.5.5). Catalysed by carbamoyl-phosphate synthase large subunit: carB (O9K67_20885); carbamoyl-phosphate synthase small subunit: carA (O9K67_20890).
2) Carbamoyl phosphate <=> N-Carbamoyl-L-aspartate. Carbamoyl phosphate + L-Aspartate <=> Orthophosphate + N-Carbamoyl-L-aspartate (R01397, EC 2.1.3.2). Catalysed by aspartate carbamoyltransferase catalytic subunit: pyrB (O9K67_21925); aspartate carbamoyltransferase regulatory subunit: pyrI (O9K67_21930).
3) N-Carbamoyl-L-aspartate <=> (S)-Dihydroorotate. (S)-Dihydroorotate + H2O <=> N-Carbamoyl-L-aspartate (R01993, EC 3.5.2.3). Catalysed by dihydroorotase: O9K67_21995.
4) (S)-Dihydroorotate <=> Orotate. (S)-Dihydroorotate + Quinone <=> Orotate + Hydroquinone (R01868, EC 1.3.5.2). Catalysed by dihydroorotate dehydrogenase: pyrD (O9K67_15985).
5) Orotate + 5-Phospho-alpha-D-ribose 1-diphosphate <=> Orotidine 5'-phosphate. Orotidine 5'-phosphate + Diphosphate <=> Orotate + 5-Phospho-alpha-D-ribose 1-diphosphate (R01870, EC 2.4.2.10). Catalysed by orotate phosphoribosyltransferase: pyrE (O9K67_00545).
6) Orotidine 5'-phosphate <=> UMP. Orotidine 5'-phosphate <=> UMP + CO2 (R00965, EC 4.1.1.23). Catalysed by orotidine-5'-phosphate decarboxylase: pyrF (O9K67_11670).

Citrate cycle, first carbon oxidation, oxaloacetate => 2-oxoglutarate (module M00010, complete in this genome):
1) Oxaloacetate + Acetyl-CoA <=> Citrate. Reaction R00351.
2) Citrate <=> Isocitrate. Citrate <=> cis-Aconitate + H2O (R01325, EC 4.2.1.3). Catalysed by aconitate hydratase 2 / 2-methylisocitrate dehydratase: acnB (O9K67_20530); aconitate hydratase A / 2-methylisocitrate dehydratase: acnA (O9K67_11645). Then: Isocitrate <=> cis-Aconitate + H2O (R01900, EC 4.2.1.3). Catalysed by aconitate hydratase 2 / 2-methylisocitrate dehydratase: acnB; aconitate hydratase A / 2-methylisocitrate dehydratase: acnA. Alternatively: Citrate <=> Isocitrate (R01324, EC 4.2.1.3). Catalysed by aconitate hydratase 2 / 2-methylisocitrate dehydratase: acnB; aconitate hydratase A / 2-methylisocitrate dehydratase: acnA.
3) Isocitrate <=> 2-Oxoglutarate. Isocitrate + NADP+ <=> Oxalosuccinate + NADPH + H+ (R01899, EC 1.1.1.42). Catalysed by isocitrate dehydrogenase: icd (O9K67_14865). Then: Oxalosuccinate <=> 2-Oxoglutarate + CO2 (R00268, EC 1.1.1.42). Catalysed by isocitrate dehydrogenase: icd. Alternatively: Isocitrate + NADP+ <=> 2-Oxoglutarate + CO2 + NADPH + H+ (R00267, EC 1.1.1.42). Catalysed by isocitrate dehydrogenase: icd.

Citrate cycle, second carbon oxidation, 2-oxoglutarate => oxaloacetate (module M00011, complete in this genome):
1) 2-Oxoglutarate + Enzyme N6-(lipoyl)lysine => [Dihydrolipoyllysine-residue succinyltransferase] S-succinyldihydrolipoyllysine. 2-Oxoglutarate + Thiamin diphosphate <=> 3-Carboxy-1-hydroxypropyl-ThPP + CO2 (R00621, EC 1.2.4.2). Catalysed by 2-oxoglutarate dehydrogenase E1 component: sucA (O9K67_17195). Then: 3-Carboxy-1-hydroxypropyl-ThPP + Enzyme N6-(lipoyl)lysine <=> [Dihydrolipoyllysine-residue succinyltransferase] S-succinyldihydrolipoyllysine + Thiamin diphosphate (R03316, EC 1.2.4.2). Catalysed by 2-oxoglutarate dehydrogenase E1 component: sucA. Alternatively: 2-Oxoglutarate + Enzyme N6-(lipoyl)lysine <=> [Dihydrolipoyllysine-residue succinyltransferase] S-succinyldihydrolipoyllysine + CO2 (R01700, EC 1.2.4.2). Catalysed by 2-oxoglutarate dehydrogenase E1 component: sucA.
2) [Dihydrolipoyllysine-residue succinyltransferase] S-succinyldihydrolipoyllysine => Succinyl-CoA + Enzyme N6-(dihydrolipoyl)lysine. Succinyl-CoA + Enzyme N6-(dihydrolipoyl)lysine <=> CoA + [Dihydrolipoyllysine-residue succinyltransferase] S-succinyldihydrolipoyllysine (R02570, EC 2.3.1.61). Catalysed by 2-oxoglutarate dehydrogenase E2 component (dihydrolipoamide succinyltransferase): odhB (O9K67_17190).
3) Enzyme N6-(dihydrolipoyl)lysine <=> Enzyme N6-(lipoyl)lysine. Enzyme N6-(dihydrolipoyl)lysine + NAD+ <=> Enzyme N6-(lipoyl)lysine + NADH + H+ (R07618, EC 1.8.1.4). Catalysed by dihydrolipoyl dehydrogenase: lpdA (O9K67_20540).
4) Succinyl-CoA <=> Succinate. ATP + Succinate + CoA <=> ADP + Orthophosphate + Succinyl-CoA (R00405, EC 6.2.1.5). Catalysed by succinyl-CoA synthetase alpha subunit: sucD (O9K67_17180); succinyl-CoA synthetase beta subunit: sucC (O9K67_17185).
5) Succinate <=> Fumarate. Quinone + Succinate <=> Hydroquinone + Fumarate (R02164, EC 1.3.5.1). Catalysed by succinate dehydrogenase flavoprotein subunit: sdhA (O9K67_17205); succinate dehydrogenase iron-sulfur subunit: sdhB (O9K67_17200); succinate dehydrogenase cytochrome b subunit: sdhC (O9K67_17215); succinate dehydrogenase membrane anchor subunit: sdhD (O9K67_17210); succinate dehydrogenase flavoprotein subunit: frdA (O9K67_22410); succinate dehydrogenase iron-sulfur subunit: O9K67_22415; succinate dehydrogenase subunit C: frdC (O9K67_22420); succinate dehydrogenase subunit D: frdD (O9K67_22425).
6) Fumarate <=> (S)-Malate. (S)-Malate <=> Fumarate + H2O (R01082, EC 4.2.1.2). Catalysed by fumarate hydratase D: fumD (O9K67_14445); fumarate hydratase, class I: fumA (O9K67_10915), fumA (O9K67_13700); fumarate hydratase, class II: fumC (O9K67_13695).
7) (S)-Malate <=> Oxaloacetate. (S)-Malate + NAD+ <=> Oxaloacetate + NADH + H+ (R00342, EC 1.1.1.37). Catalysed by malate dehydrogenase: mdh (O9K67_02730). Alternatively: (S)-Malate + Quinone <=> Oxaloacetate + Hydroquinone (R00361, EC 1.1.5.4). Catalysed by malate dehydrogenase (quinone): mqo (O9K67_08010), mqo (O9K67_10950).

Und-P-alpha-L-Ara4N biosynthesis, UDP-Glc => UDP-L-Ara4FN => Und-P-alpha-L-Ara4N (module M00761, complete in this genome):
1) UDP-glucose <=> UDP-glucuronate. UDP-glucose + H2O + 2 NAD+ <=> UDP-glucuronate + 2 NADH + 2 H+ (R00286, EC 1.1.1.22). Catalysed by UDPglucose 6-dehydrogenase: ugd (O9K67_08725).
2) UDP-glucuronate <=> UDP-L-Ara4O. UDP-glucuronate + NAD+ <=> UDP-L-Ara4O + CO2 + NADH + H+ (R07658, EC 1.1.1.305). Catalysed by UDP-4-amino-4-deoxy-L-arabinose formyltransferase / UDP-glucuronic acid dehydrogenase (UDP-4-keto-hexauronic acid decarboxylating): arnA (O9K67_01545).
3) UDP-L-Ara4O <=> UDP-L-Ara4N. UDP-L-Ara4O + L-Glutamate <=> UDP-L-Ara4N + 2-Oxoglutarate (R07659, EC 2.6.1.87). Catalysed by UDP-4-amino-4-deoxy-L-arabinose-oxoglutarate aminotransferase: arnB (O9K67_01535).
4) UDP-L-Ara4N <=> UDP-L-Ara4FN. 10-Formyltetrahydrofolate + UDP-L-Ara4N <=> Tetrahydrofolate + UDP-L-Ara4FN (R07660, EC 2.1.2.13). Catalysed by UDP-4-amino-4-deoxy-L-arabinose formyltransferase / UDP-glucuronic acid dehydrogenase (UDP-4-keto-hexauronic acid decarboxylating): arnA.
5) UDP-L-Ara4FN <=> Undecaprenyl phosphate alpha-L-Ara4FN. UDP-L-Ara4FN + di-trans,poly-cis-Undecaprenyl phosphate <=> Undecaprenyl phosphate alpha-L-Ara4FN + UDP (R07661, EC 2.4.2.53). Catalysed by undecaprenyl-phosphate 4-deoxy-4-formamido-L-arabinose transferase: arnC (O9K67_01540).
6) Undecaprenyl phosphate alpha-L-Ara4FN <=> Undecaprenyl phosphate alpha-L-Ara4N. Undecaprenyl phosphate alpha-L-Ara4FN + H2O <=> Undecaprenyl phosphate alpha-L-Ara4N + Formate (R07662, EC 3.5.1.-). Catalysed by undecaprenyl phosphate-alpha-L-ara4FN deformylase: arnD (O9K67_01550).

Trehalose biosynthesis, D-glucose-1P => trehalose (module M00565, complete in this genome):
1) D-Glucose 1-phosphate <=> ADP-glucose. ATP + D-Glucose 1-phosphate <=> Diphosphate + ADP-glucose (R00948, EC 2.7.7.27). Catalysed by glucose-1-phosphate adenylyltransferase: glgC (O9K67_01865).
2) ADP-glucose <=> Amylose. ADP-glucose + Amylose <=> ADP + Amylose (R02421, EC 2.4.1.21). Catalysed by starch synthase: glgA (O9K67_01870).
3) Amylose <=> Starch (R02110, EC 2.4.1.18). Catalysed by 1,4-alpha-glucan branching enzyme: glgB (O9K67_01855).
4) Starch <=> Maltodextrin. Starch + n H2O <=> (n+1) Maltodextrin (R11261, EC 3.2.1.68). Catalysed by isoamylase: glgX (O9K67_12905).
5) Maltodextrin <=> 1-alpha-D-[(1->4)-alpha-D-Glucosyl](n-1)-alpha-D-glucopyranoside (R01824, EC 5.4.99.15). Catalysed by (1->4)-alpha-D-glucan 1-alpha-D-glucosylmutase: treY (O9K67_12910).
6) 1-alpha-D-[(1->4)-alpha-D-Glucosyl](n-1)-alpha-D-glucopyranoside <=> alpha,alpha-Trehalose. 1-alpha-D-[(1->4)-alpha-D-Glucosyl](n-1)-alpha-D-glucopyranoside + H2O <=> alpha,alpha-Trehalose + Maltodextrin (R11256, EC 3.2.1.141). Catalysed by maltooligosyltrehalose trehalohydrolase: treZ (O9K67_12915).

Pyrimidine deoxyribonucleotide biosynthesis, UDP => dTTP (module M00938, complete in this genome):
1) UDP <=> dUDP. Reaction R02018 (nrdE, nrdA, nrdF, nrdB), as in step 7 of module M00053.
2) dUDP <=> dUTP. Reaction R02331 (ndk), as in step 8 of module M00053.
3) dUTP <=> dUMP. dUTP + H2O <=> dUMP + Diphosphate (R02100, EC 3.6.1.23). Catalysed by dUTP diphosphatase: dut (O9K67_00560).
4) dUMP <=> dTMP. dUMP + 5,10-Methylenetetrahydrofolate <=> Dihydrofolate + dTMP (R02101, EC 2.1.1.45). Catalysed by thymidylate synthase: thyA (O9K67_04625).
5) dTMP <=> dTDP. ATP + dTMP <=> ADP + dTDP (R02094, EC 2.7.4.9). Catalysed by dTMP kinase: tmk (O9K67_15055).
6) dTDP <=> dTTP. ATP + dTDP <=> ADP + dTTP (R02093, EC 2.7.4.6). Catalysed by nucleoside-diphosphate kinase: ndk.

Guanine ribonucleotide biosynthesis, IMP => GDP,GTP (module M00050, complete in this genome):
1) IMP <=> Xanthosine 5'-phosphate. IMP + NAD+ + H2O <=> Xanthosine 5'-phosphate + NADH + H+ (R01130, EC 1.1.1.205). Catalysed by IMP dehydrogenase: guaB (O9K67_06705).
2) Xanthosine 5'-phosphate <=> GMP. ATP + Xanthosine 5'-phosphate + Ammonia <=> AMP + Diphosphate + GMP (R01230, EC 6.3.5.2). Catalysed by GMP synthase (glutamine-hydrolysing): guaA (O9K67_06710). Alternatively: ATP + Xanthosine 5'-phosphate + L-Glutamine + H2O <=> AMP + Diphosphate + GMP + L-Glutamate (R01231, EC 6.3.5.2). Catalysed by GMP synthase (glutamine-hydrolysing): guaA.
3) GMP <=> GDP. ATP + GMP <=> ADP + GDP (R00332, EC 2.7.4.8). Catalysed by guanylate kinase: gmk (O9K67_00505).
4) GDP <=> GTP. ATP + GDP <=> ADP + GTP (R00330, EC 2.7.4.6). Catalysed by nucleoside-diphosphate kinase: ndk.

Pyrimidine ribonucleotide biosynthesis, UMP => UDP/UTP,CDP/CTP (module M00052, complete in this genome):
1) UMP <=> UDP. ATP + UMP <=> ADP + UDP (R00158, EC 2.7.4.22). Catalysed by uridylate kinase: pyrH (O9K67_20320).
2) UDP <=> UTP. ATP + UDP <=> ADP + UTP (R00156, EC 2.7.4.6). Catalysed by nucleoside-diphosphate kinase: ndk.
3) UTP <=> CTP. ATP + UTP + Ammonia <=> ADP + Orthophosphate + CTP (R00571, EC 6.3.4.2). Catalysed by CTP synthase: pyrG (O9K67_19965). Alternatively: ATP + UTP + L-Glutamine + H2O <=> ADP + Orthophosphate + CTP + L-Glutamate (R00573, EC 6.3.4.2). Catalysed by CTP synthase: pyrG.
4) CTP <=> CDP. ATP + CDP <=> ADP + CTP (R00570, EC 2.7.4.6). Catalysed by nucleoside-diphosphate kinase: ndk.

ADP-LDmanHep biosynthesis, sedoheptulose-7P => ADP-LDmanHep (module M00064, complete in this genome):
1) Sedoheptulose 7-phosphate <=> D-glycero-beta-D-manno-Heptose 7-phosphate (R05645, EC 5.3.1.28). Catalysed by D-sedoheptulose 7-phosphate isomerase: lpcA (O9K67_19825).
2) D-glycero-beta-D-manno-Heptose 7-phosphate <=> D-glycero-beta-D-manno-Heptose 1,7-bisphosphate. ATP + D-glycero-beta-D-manno-Heptose 7-phosphate <=> ADP + D-glycero-beta-D-manno-Heptose 1,7-bisphosphate (R05646, EC 2.7.1.167). Catalysed by D-beta-D-heptose 7-phosphate kinase / D-beta-D-heptose 1-phosphate adenosyltransferase: hldE (O9K67_03405).
3) D-glycero-beta-D-manno-Heptose 1,7-bisphosphate <=> D-glycero-beta-D-manno-Heptose 1-phosphate. D-glycero-beta-D-manno-Heptose 1,7-bisphosphate + H2O <=> D-glycero-beta-D-manno-Heptose 1-phosphate + Orthophosphate (R05647, EC 3.1.3.82). Catalysed by D-glycero-D-manno-heptose 1,7-bisphosphate phosphatase: gmhB (O9K67_20170).
4) D-glycero-beta-D-manno-Heptose 1-phosphate <=> ADP-D-glycero-beta-D-manno-heptose. ATP + D-glycero-beta-D-manno-Heptose 1-phosphate <=> Diphosphate + ADP-D-glycero-beta-D-manno-heptose (R05644, EC 2.7.7.70). Catalysed by D-beta-D-heptose 7-phosphate kinase / D-beta-D-heptose 1-phosphate adenosyltransferase: hldE.
5) ADP-D-glycero-beta-D-manno-heptose <=> ADP-L-glycero-beta-D-manno-heptose (R05176, EC 5.1.3.20). Catalysed by ADP-L-glycero-D-manno-heptose 6-epimerase: rfaD (O9K67_00655).

Glyoxylate cycle (module M00012, complete in this genome):
1) Acetyl-CoA + Oxaloacetate <=> Citrate. Reaction R00351.
2) Citrate <=> cis-Aconitate. Reaction R01325 (acnB, acnA), as in step 2 of module M00010.
3) cis-Aconitate <=> Isocitrate. Reaction R01900 (acnB, acnA), as in step 2 of module M00010.
4) Isocitrate <=> Glyoxylate. Isocitrate <=> Succinate + Glyoxylate (R00479, EC 4.1.3.1). Catalysed by isocitrate/methylisocitrate lyase: aceA (O9K67_23175).
5) Acetyl-CoA + Glyoxylate <=> (S)-Malate. (S)-Malate + CoA <=> Acetyl-CoA + H2O + Glyoxylate (R00472, EC 2.3.3.9). Catalysed by malate synthase: aceB (O9K67_23180).
6) (S)-Malate <=> Oxaloacetate. Reaction R00342 (mdh), as in step 7 of module M00011.

NAD biosynthesis, aspartate => quinolinate => NAD (module M00115, complete in this genome):
1) L-Aspartate <=> Iminoaspartate. L-Aspartate + Oxygen <=> Iminoaspartate + Hydrogen peroxide (R00481, EC 1.4.3.16). Catalysed by L-aspartate oxidase: nadB (O9K67_06390).
2) Iminoaspartate <=> Quinolinate. Quinolinate + 2 H2O + Orthophosphate <=> Iminoaspartate + Glycerone phosphate (R04292, EC 2.5.1.72). Catalysed by quinolinate synthase: nadA (O9K67_17095).
3) Quinolinate <=> Nicotinate D-ribonucleotide. Nicotinate D-ribonucleotide + Diphosphate + CO2 <=> Quinolinate + 5-Phospho-alpha-D-ribose 1-diphosphate (R03348, EC 2.4.2.19). Catalysed by nicotinate-nucleotide pyrophosphorylase (carboxylating): nadC (O9K67_20585).
4) Nicotinate D-ribonucleotide <=> Deamino-NAD+. ATP + Nicotinate D-ribonucleotide <=> Diphosphate + Deamino-NAD+ (R03005, EC 2.7.7.18). Catalysed by nicotinate-nucleotide adenylyltransferase: nadD (O9K67_17490).
5) Deamino-NAD+ <=> NAD+. ATP + Deamino-NAD+ + Ammonia <=> AMP + Diphosphate + NAD+ (R00189, EC 6.3.1.5). Catalysed by NAD+ synthase: nadE (O9K67_14520).

Coenzyme A biosynthesis, pantothenate => CoA (module M00120, complete in this genome):
1) Pantothenate <=> D-4'-Phosphopantothenate. ATP + Pantothenate <=> ADP + D-4'-Phosphopantothenate (R03018, EC 2.7.1.33). Catalysed by type I pantothenate kinase: coaA (O9K67_23385).
2) D-4'-Phosphopantothenate <=> (R)-4'-Phosphopantothenoyl-L-cysteine. CTP + D-4'-Phosphopantothenate + L-Cysteine <=> CMP + Diphosphate + (R)-4'-Phosphopantothenoyl-L-cysteine (R04231, EC 6.3.2.5). Catalysed by phosphopantothenoylcysteine decarboxylase / phosphopantothenate---cysteine ligase: coaBC (O9K67_00565).
3) (R)-4'-Phosphopantothenoyl-L-cysteine <=> Pantetheine 4'-phosphate. (R)-4'-Phosphopantothenoyl-L-cysteine <=> Pantetheine 4'-phosphate + CO2 (R03269, EC 4.1.1.36). Catalysed by phosphopantothenoylcysteine decarboxylase / phosphopantothenate---cysteine ligase: coaBC.
4) Pantetheine 4'-phosphate <=> Dephospho-CoA. ATP + Pantetheine 4'-phosphate <=> Diphosphate + Dephospho-CoA (R03035, EC 2.7.7.3). Catalysed by pantetheine-phosphate adenylyltransferase: coaD (O9K67_00590).
5) Dephospho-CoA <=> CoA. ATP + Dephospho-CoA <=> ADP + CoA (R00130, EC 2.7.1.24). Catalysed by dephospho-CoA kinase: coaE (O9K67_20610).

Biotin biosynthesis, pimeloyl-ACP/CoA => biotin (module M00123, complete in this genome):
1) Pimeloyl-[acyl-carrier protein] <=> 8-Amino-7-oxononanoate. Pimeloyl-[acyl-carrier protein] + L-Alanine <=> 8-Amino-7-oxononanoate + Acyl-carrier protein + CO2 (R10124, EC 2.3.1.47). Catalysed by 8-amino-7-oxononanoate synthase: bioF (O9K67_16980).
2) New starting compound: Pimeloyl-CoA <=> 8-Amino-7-oxononanoate. Pimeloyl-CoA + L-Alanine <=> 8-Amino-7-oxononanoate + CoA + CO2 (R03210, EC 2.3.1.47). Catalysed by 8-amino-7-oxononanoate synthase: bioF.
3) 8-Amino-7-oxononanoate <=> 7,8-Diaminononanoate. S-Adenosyl-L-methionine + 8-Amino-7-oxononanoate <=> S-Adenosyl-4-methylthio-2-oxobutanoate + 7,8-Diaminononanoate (R03231, EC 2.6.1.62). Catalysed by adenosylmethionine---8-amino-7-oxononanoate aminotransferase: bioA (O9K67_16990).
4) 7,8-Diaminononanoate <=> Dethiobiotin. ATP + 7,8-Diaminononanoate + CO2 <=> ADP + Orthophosphate + Dethiobiotin (R03182, EC 6.3.3.3). Catalysed by dethiobiotin synthetase: bioD (O9K67_13385), bioD (O9K67_16970).
5) Dethiobiotin <=> Biotin. Dethiobiotin + Sulfur donor + 2 S-Adenosyl-L-methionine + 2 e- + 2 H+ <=> Biotin + 2 L-Methionine + 2 5'-Deoxyadenosine (R01078, EC 2.8.1.6). Catalysed by biotin synthase: bioB (O9K67_16985).

Arginine succinyltransferase pathway, arginine => glutamate (module M00879, complete in this genome):
1) L-Arginine <=> N2-Succinyl-L-arginine. Succinyl-CoA + L-Arginine <=> CoA + N2-Succinyl-L-arginine (R00832, EC 2.3.1.109). Catalysed by arginine N-succinyltransferase: astA (O9K67_14555).
